RehMBEL1391 (m-jahn/genome-scale-models): Fluorobenzoate degradation
Organism: Cupriavidus necator H16
17 reactions and 13 genes.

1. benzoate 1,2-dioxygenase (BZOTD6), EC 1.14.12.10
   Oxygen + 3-Fluorobenzoate + Nicotinamide adenine dinucleotide -reduced + H+ → 5-Fluorocyclohexadiene-cis,cis-1,2-diol-1-carboxylate + Nicotinamide adenine dinucleotide  (cytosol)
   Genes: H16_A1962 and H16_A1961 and H16_A1963

2. 1,6-dihydroxycyclohexa-2,4-diene-1-carboxylate dehydrogenase (16DCDC3), EC 1.3.1.25
   5-Fluorocyclohexadiene-cis,cis-1,2-diol-1-carboxylate + Nicotinamide adenine dinucleotide → Nicotinamide adenine dinucleotide -reduced + CO2 + 4-Fluorocatechol  (cytosol)
   Genes: H16_A1960

3. catechol 1,2-dioxygenase (CATCHDG7), EC 1.13.11.1
   4-Fluorocatechol + Oxygen → 2 H+ + 3-Fluoro-cis,cis-muconate  (cytosol)
   Genes: H16_A1964 or H16_B0968

4. muconate cycloisomerase (MCCIS5), EC 5.5.1.1
   3-Fluoro-cis,cis-muconate + H+ → 4-Fluoromuconolactone  (cytosol)
   Genes: H16_B0536 or H16_A1966

5. carboxymethylenebut enolidase (CMBLD6), EC 3.1.1.45
   H2O + 4-Fluoromuconolactone → 2 H+ + Hydrofluoric acid + 2-Maleylacetate  (cytosol)
   Genes: H16_A2215 or H16_A3488 or H16_A2739

6. haloacetate dehalogenase (HACDH), EC 3.8.1.3
   Glycolate + Hydrofluoric acid + H+ ⇌ H2O + Fluoroacetate  (cytosol)

7. fluoroacetaldehyde:NAD+ oxidoreductase (FLALDO), EC 1.2.1.69
   Fluoroacetate + Nicotinamide adenine dinucleotide -reduced + 2 H+ ⇌ Nicotinamide adenine dinucleotide + Fluoroacetaldehyde + H2O  (cytosol)

8. fluoroacetaldehyde:Lthreonine aldehydetransferase (FLALDTHR), EC 2.2.1.8
   Fluoroacetaldehyde + L-Threonine ⇌ Acetaldehyde + 4-Fluoro-L-threonine  (cytosol)

9. benzoate 1,2-dioxygenase (BZOTD7), EC 1.14.12.10
   Oxygen + H+ + Nicotinamide adenine dinucleotide -reduced + 4-Fluorobenzoate → Nicotinamide adenine dinucleotide + 4-Fluorocyclohexadiene-cis,cis-1,2-diol-1-carboxylate  (cytosol)
   Genes: H16_A1962 and H16_A1961 and H16_A1963

10. 1,6-dihydroxycyclohexa-2,4-diene-1-carboxylate dehydrogenase (16DCDC4), EC 1.3.1.25
   4-Fluorocyclohexadiene-cis,cis-1,2-diol-1-carboxylate + Nicotinamide adenine dinucleotide → CO2 + Nicotinamide adenine dinucleotide -reduced + 4-Fluorocatechol  (cytosol)
   Genes: H16_A1960

11. benzoate 1,2-dioxygenase (BZOTD3), EC 1.14.12.10
   Nicotinamide adenine dinucleotide -reduced + 2-Fluorobenzoate + Oxygen + H+ → 2-Fluorocyclohexadiene-cis,cis-1,2-diol-1-carboxylate + Nicotinamide adenine dinucleotide  (cytosol)
   Genes: H16_A1962 and H16_A1961 and H16_A1963

12. benzoate 1,2-dioxygenase (BZOTD4), EC 1.14.12.10
   H+ + 2-Fluorobenzoate + Oxygen + Nicotinamide adenine dinucleotide -reduced → 6-Fluorocyclohexadiene-cis,cis-1,2-diol-1-carboxylate + Nicotinamide adenine dinucleotide  (cytosol)
   Genes: H16_A1962 and H16_A1961 and H16_A1963

13. benzoate 1,2-dioxygenase (BZOTD5), EC 1.14.12.10
   Oxygen + H+ + Nicotinamide adenine dinucleotide -reduced + 3-Fluorobenzoate → 3-Fluorocyclohexadiene-cis,cis-1,2-diol-1-carboxylate + Nicotinamide adenine dinucleotide  (cytosol)
   Genes: H16_A1962 and H16_A1961 and H16_A1963

14. 1,6-dihydroxycyclohexa-2,4-diene-1-carboxylate dehydrogenase (16DCDC2), EC 1.3.1.25
   3-Fluorocyclohexadiene-cis,cis-1,2-diol-1-carboxylate + Nicotinamide adenine dinucleotide → Nicotinamide adenine dinucleotide -reduced + 3-Fluorocatechol + CO2  (cytosol)
   Genes: H16_A1960

15. catechol 1,2-dioxygenase (CATCHDG6), EC 1.13.11.1
   3-Fluorocatechol + Oxygen → 2-Fluoro-cis,cis-muconate + 2 H+  (cytosol)
   Genes: H16_A1964 or H16_B0968

16. fluorobenzene dihydrodiol dehydrogenase (FLBZDD), EC 1.3.1.-
   Nicotinamide adenine dinucleotide + 4-Fluorocyclohexadiene-cis,cis-1,2-diol → 4-Fluorocatechol + Nicotinamide adenine dinucleotide -reduced + H+  (cytosol)
   Genes: H16_B0734 or H16_B0731

17. carboxymethylenebut enolidase (CMBLD7), EC 3.1.1.45
   5-Fluoromuconolactone + H2O → 2-Maleylacetate + 2 H+ + Hydrofluoric acid  (cytosol)
   Genes: H16_A2215 or H16_A3488 or H16_A2739

Genes: H16_A1962, H16_A1961, H16_A1963, H16_A1960, H16_B0536, H16_A1966, H16_B0734, H16_B0731, H16_A2215, H16_A3488, H16_A2739, H16_A1964, H16_B0968